AGORA2 Enterococcus faecium E1071: Beta-alanine metabolism
Organism: Enterococcus faecium E1071
3 reactions and 10 genes.

- 4-Aminobutanal + Water + Nicotinamide adenine dinucleotide => 4-Aminobutanoate + 2 proton + Nicotinamide adenine dinucleotide - reduced in the cytosol. Aminobutyraldehyde Dehydrogenase (EC 1.2.1.-, 1.2.1.19, 1.2.1.3), encoded by EFME1071_RS07260 or E6A31_RS02070 [WP_002286873.1].
- beta-Alanopine + Water + Nicotinamide adenine dinucleotide <=> beta-alanine + proton + Nicotinamide adenine dinucleotide - reduced + Pyruvate in the cytosol. N-(D-1-carboxyethyl)-beta-alanine:NAD+ oxidoreductase(beta-alanine-forming), encoded by WP_002293712.1 or WP_002288392.1 or EFME1071_RS07640 or EFME1071_RS03975 or WP_002293908.1 or EFME1071_RS04735.
- Water + N-Acetyl-beta-alanine <=> Acetate + beta-alanine in the cytosol. N-Acetyl-beta-alanine amidohydrolase, encoded by nagA [WP_002289803.1] or EFME1071_RS13500.